One subsystem of AGORA2 Enterococcus faecalis DS5, a genome-scale metabolic model of Enterococcus faecalis DS5, version 2.01: 10 reactions and 10 genes.

reaction | equation | compartment | EC | gene rule | PMID
4-(cytidine 5-diphospho)-2-C-methyl-D-erythritol kinase | 4-(cytidine 5-diphospho)-2-C-methyl-D-erythritol + ATP -> 2-phospho-4-(cytidine 5-diphospho)-2-C-methyl-D-erythritol + ADP + H+ | cytosol | 2.7.1.148 | EFEG_RS09230 | -
2-C-methyl-D-erythritol 2,4-cyclodiphosphate synthase | 2-phospho-4-(cytidine 5-diphospho)-2-C-methyl-D-erythritol -> 2-C-methyl-D-erythritol 2,4-cyclodiphosphate + CMP | cytosol | 4.6.1.12 | EFEG_RS09275 or WP_002359233.1 | -
geranylgeranyltranstransferase | 2-trans,6-trans,10-trans-geranylgeranyl diphosphate(3-) + Isopentenyl diphosphate -> all-trans-Pentaprenyl diphosphate + Diphosphate | cytosol | 2.5.1.81 | (EFEG_RS06985 or EFEG_RS16955) or EFEG_RS16950 | -
trans-pentaprenyltranstransferase | Isopentenyl diphosphate + all-trans-Pentaprenyl diphosphate -> all-trans-Hexaprenyl diphosphate + Diphosphate | cytosol | 2.5.1.90 | (EFEG_RS06985 or EFEG_RS16955) or EFEG_RS16950 | -
trans-hexaprenyltranstransferase | all-trans-Hexaprenyl diphosphate + Isopentenyl diphosphate -> all-trans-Heptaprenyl diphosphate + Diphosphate | cytosol | 2.5.1.30 | (EFEG_RS16955 or EFEG_RS06985) and EFEG_RS16950 | -
all-trans-Heptaprenyltransferase | all-trans-Heptaprenyl diphosphate + Isopentenyl diphosphate -> all-trans-Octaprenyl diphosphate + Diphosphate | cytosol | 2.5.1.90 | - | -
dimethylallyl-diphosphate:leachianone-G 2-dimethylallyltransferase | Dimethylallyl diphosphate + Leachianone G <-> Diphosphate + Sophoraflavanone G | cytosol | - | EFEG_RS07205 | -
dimethylallyl-diphosphate:naringenin 8-dimethylallyltransferase | Dimethylallyl diphosphate + Naringenin <-> Flavaprenin + Diphosphate | cytosol | - | EFEG_RS16925 or WP_002358958.1 | -
S-prenyl-L-cysteine:oxygen oxidoreductase | H2O + O2 + Prenyl-L-cysteine -> L-cysteine + Hydrogen peroxide + Prenal | cytosol | - | WP_002365716.1 | -
prenyl transferase | Farnesyl diphosphate + 4 Isopentenyl diphosphate -> all-trans-Heptaprenyl diphosphate + 4 Diphosphate | cytosol | 2.5.1.30 | - | -

Subsystem: Terpenoid backbone biosynthesis